One subsystem of Lactobacillus rhamnosus strain LRB (Tjmoutinho/Lactobacillus), a genome-scale metabolic model of Lacticaseibacillus rhamnosus: 4 reactions and 2 genes.
The model file names no subsystems; reactions are grouped by the subsystem or pathway that their identifiers have in BiGG, VMH, KEGG or MetaCyc, so a group may be only a fragment of its pathway.

- 2-Oxoglutarate + L-Isoleucine <=> L-Glutamate + 3MOP in the cytosol. L-Isoleucine:2-oxoglutarate aminotransferase (EC 2.6.1.42), encoded by 47715_._206_._peg_._1813.
- 2-Oxoglutarate + L-Valine <=> L-Glutamate + 3-Methyl-2-oxobutanoate in the cytosol. L-Valine:2-oxoglutarate aminotransferase (EC 2.6.1.42, 2.6.1.6), encoded by 47715_._206_._peg_._1813.
- 2-Oxoglutarate + L-Leucine <=> L-Glutamate + 4MOP in the cytosol. L-Leucine:2-oxoglutarate aminotransferase (EC 2.6.1.42, 2.6.1.6, 2.6.1.67), encoded by 47715_._206_._peg_._1813.
- Acetyl-CoA + Propionyl-CoA <=> CoA + 2-Methylacetoacetyl-CoA in the cytosol. acetyl-CoA:propanoyl-CoA 2-C-acetyltransferase (EC 2.3.1.16, 2.3.1.9), encoded by 47715_._206_._peg_._1605.

Subsystem: Valine, leucine and isoleucine degradation